SRR9205885.asm1 (Gibbons-Lab/2021_microbiome_course_data): Xenobiotic tolerance
Organism: an organism or community that the file does not name
11 reactions and 5 genes.
The model file names no subsystems; reactions are grouped by the subsystem or pathway that their identifiers have in BiGG, VMH, KEGG or MetaCyc, so a group may be only a fragment of its pathway.

1. TNT nitroreductase 4 Hydroxylamino 2 6 dinitrotoluene (TNTR1)
   H+ + 2 NADPH + 2 4 6 Trinitrotoluene → 4 Hydroxylamino 2 6 dinitrotoluene + H2O + 2 NADP+  (cytosol)
   Genes: k141_21_133 or k141_28_61

2. 2 4 6 dinitrotoluene meisenheimer dihydrideTNT derived hydroxylamines condensation (TNTHAC1)
   4 Hydroxylamino 2 6 dinitrotoluene + 2 4 6 trinitrotoluene Meisenheimer dihydride complex → N N bis 3 5 dinitrotolyl amine + H2O + Nitrite  (cytosol)
   Genes: none (spontaneous)

3. N N bis 3 5 dinitrotolyl  amine extrusion pump (DNTAep)
   N N bis 3 5 dinitrotolyl amine [cytosol] + H+ [periplasm] → N N bis 3 5 dinitrotolyl amine [extracellular space] + H+ [cytosol]
   Genes: k141_0_236 and k141_62_29 and k141_9_26

4. TNT nitroreductase 4 Hydroxylamino 2 6 dinitrotoluene (TNTR1x)
   H+ + 2 NADH + 2 4 6 Trinitrotoluene → 4 Hydroxylamino 2 6 dinitrotoluene + H2O + 2 NAD+  (cytosol)
   Genes: k141_21_133

5. TNT nitroreductase 2 Hydroxylamino 4 6 dinitrotoluene (TNTR2)
   H+ + 2 NADPH + 2 4 6 Trinitrotoluene → 2 Hydroxylamino 4 6 dinitrotoluene + H2O + 2 NADP+  (cytosol)
   Genes: k141_21_133

6. 2 4 6 dinitrotoluene meisenheimer dihydrideTNT derived hydroxylamines condensation (TNTHAC2)
   2 Hydroxylamino 4 6 dinitrotoluene + 2 4 6 trinitrotoluene Meisenheimer dihydride complex → N 2 methyl 3 5 dinitrophenyl 4 methyl 3 5 dinitroaniline + H2O + Nitrite  (cytosol)
   Genes: none (spontaneous)

7. N  2 methyl 3 5 dinitrophenyl  4 methyl 3 5 dinitroaniline extrusion pump (MDNTHAep)
   N 2 methyl 3 5 dinitrophenyl 4 methyl 3 5 dinitroaniline [cytosol] + H+ [periplasm] → N 2 methyl 3 5 dinitrophenyl 4 methyl 3 5 dinitroaniline [extracellular space] + H+ [cytosol]
   Genes: k141_0_236 and k141_62_29 and k141_9_26

8. TNT nitroreductase 2 Hydroxylamino 4 6 dinitrotoluene (TNTR2x)
   H+ + 2 NADH + 2 4 6 Trinitrotoluene → 2 Hydroxylamino 4 6 dinitrotoluene + H2O + 2 NAD+  (cytosol)
   Genes: k141_21_133

9. TNT nitroreductase Meisenheimer monohydride complex forming (TNTR3)
   H+ + NADPH + 2 2 4 6 Trinitrotoluene → NADP+ + 2 2 4 6 Trinitrotoluene Meisenheimer monohydride complex  (cytosol)

10. TNT nitroreductase Meisenheimer dihydride complex forming (TNTR4)
   H+ + NADPH + 2 2 4 6 Trinitrotoluene Meisenheimer monohydride complex → NADP+ + 2 2 4 6 trinitrotoluene Meisenheimer dihydride complex  (cytosol)

11. 2 4 6 trinitrotoluene extrusion pump (TNTep)
   H+ [periplasm] + 2 4 6 Trinitrotoluene [cytosol] → H+ [cytosol] + 2 4 6 Trinitrotoluene [extracellular space]
   Genes: k141_0_236 and k141_62_29 and k141_9_26

Genes: k141_0_236, k141_62_29, k141_9_26, k141_21_133, k141_28_61